L-lyxose degradation in Streptococcus gallolyticus subsp. gallolyticus DSM 16831
Subsystem of Generated by homology with MetaCyc database (JunGeng/Microbiota-D3), a genome-scale metabolic model of Streptococcus gallolyticus subsp. gallolyticus DSM 16831. It holds 3 reactions and 3 genes.

- beta-L-lyxopyranose <-> L-xylulose in the system. L-lyxose isomerase, encoded by WP_077497356.1. Rhea 28061; KEGG R01906.
- L-xylulose 5-phosphate -> L-ribulose 5-phosphate in the system. L-ribulose-5-phosphate 3-epimerase (EC 5.1.3.22), encoded by WP_061458141.1. Rhea 18499; KEGG R03244.
- L-ribulose 5-phosphate <-> D-xylulose 5-phosphate in the system. L-ribulose-5-phosphate 4-epimerase (EC 5.1.3.4), encoded by WP_039694739.1. Rhea 22371; KEGG R05850.

Genes: WP_039694739.1, WP_077497356.1, WP_061458141.1